De Novo Triacylglycerol Biosynthesis TG(8:0/i-16:0/i-21:0) (SMP0106629, PW107670)

Organism: Rattus norvegicus
Category: Metabolic

Description
A triglyceride (TG, triacylglycerol, TAG, or triacylglyceride) is an ester derived from glycerol and three fatty acids. Triglycerides are the main constituents of body fat in humans and other animals, as well as vegetable fat. They are also present in the blood to enable the bidirectional transference of adipose fat and blood glucose from the liver, and are a major component of human skin oils (Wikipedia). De novo biosynthesis of triglycerides is also known as the phosphatidic acid pathway, and it is mainly associated with the liver and adipose tissue. All membrane-localized enzymes are coloured dark green in the image. First, dihydroxyacetone phosphate (or glycerone phosphate) from glycolysis is used by the cytosolic enzyme glycerol-3-phosphate dehydrogenase [NAD(+)] to synthesize sn-glycerol 3-phosphate. Second, the mitochondrial outer membrane enzyme glycerol-3-phosphate acyltransferase esterifies an acyl-group to the sn-1 position of sn-glycerol 3-phosphate to form 1-acyl-sn-glycerol 3-phosphate (lysophosphatidic acid or LPA). The next three steps are localized to the endoplasmic reticulum membrane. The enzyme 1-acyl-sn-glycerol-3-phosphate acyltransferase converts LPA into phosphatidic acid (1,2-diacyl-sn-glycerol 3-phosphate) by esterifying an acyl-group to the sn-2 position of the glycerol backbone. Next, magnesium-dependent phosphatidate phosphatase catalyzes the conversion of phosphatidic acid into diacylglycerol. Last, the enzyme diacylglycerol O-acyltransferase synthesizes triacylglycerol from diacylglycerol and a fatty acyl-CoA.

Proteins
Glycerol-3-phosphate dehydrogenase [NAD(+)] (Gpd1l, D3ZAP9); Glycerol-3-phosphate acyltransferase 2, mitochondrial (Gpat2, D3ZI76); 1-acylglycerol-3-phosphate O-acyltransferase 1; Lipin 2; Diacylglycerol O-acyltransferase 1 (Dgat1, Q9ERM3)

Metabolites
Coenzyme A; DG(8:0/i-16:0/0:0); Dihydroxyacetone phosphate; Glycerol 3-phosphate; Hydrogen Ion; Isoheneicosanoyl-CoA; Isohexadecanoyl-CoA; LPA(8:0/0:0); NAD; NADH; Octanoyl-CoA; PA(8:0/i-16:0); Phosphate; TG(8:0/i-16:0/i-21:0); Water

Steps
1. NADH + Dihydroxyacetone phosphate + Hydrogen Ion => NAD + Glycerol 3-phosphate; catalyst: Glycerol-3-phosphate dehydrogenase [NAD(+)], cytoplasmic (Gpd1l)
2. Octanoyl-CoA + Glycerol 3-phosphate => Coenzyme A + LPA(8:0/0:0); catalyst: Glycerol-3-phosphate acyltransferase 2, mitochondrial (Gpat2)
3. Transport: LPA(8:0/0:0) [Mitochondrial Outer Membrane] => LPA(8:0/0:0) [Endoplasmic Reticulum Membrane]
4. LPA(8:0/0:0) + Isohexadecanoyl-CoA => Coenzyme A + PA(8:0/i-16:0); catalyst: 1-acylglycerol-3-phosphate O-acyltransferase 1
5. Water + PA(8:0/i-16:0) => DG(8:0/i-16:0/0:0) + Phosphate; catalyst: Lipin 2
6. DG(8:0/i-16:0/0:0) + Isoheneicosanoyl-CoA => Coenzyme A + TG(8:0/i-16:0/i-21:0); catalyst: Diacylglycerol O-acyltransferase (Dgat1)

Linked pathways
Glycolysis via Dihydroxyacetone phosphate